Cardiolipin Biosynthesis CL(16:1(9Z)/18:1(11Z)/20:3(5Z,8Z,11Z)/20:3(5Z,8Z,11Z)) (SMP0084193, PW085211)

Organism: Caenorhabditis elegans
Category: Metabolite Pathway / Metabolic

Description
Cardiolipin (CL) is an important component of the inner mitochondrial membrane where it constitutes about 20% of the total lipid composition. It is essential for the optimal function of numerous enzymes that are involved in mitochondrial energy metabolism (Wikipedia). Cardiolipin biosynthesis occurs mainly in the mitochondria, but there also exists an alternative synthesis route for CDP-diacylglycerol that takes place in the endoplasmic reticulum. This second route may supplement this pathway. All membrane-localized enzymes are coloured dark green in the image. First, dihydroxyacetone phosphate (or glycerone phosphate) from glycolysis is used by the cytosolic enzyme glycerol-3-phosphate dehydrogenase [NAD(+)] to synthesize sn-glycerol 3-phosphate. Second, the mitochondrial outer membrane enzyme glycerol-3-phosphate acyltransferase esterifies an acyl-group to the sn-1 position of sn-glycerol 3-phosphate to form 1-acyl-sn-glycerol 3-phosphate (lysophosphatidic acid or LPA). Third, the enzyme 1-acyl-sn-glycerol-3-phosphate acyltransferase converts LPA into phosphatidic acid (PA or 1,2-diacyl-sn-glycerol 3-phosphate) by esterifying an acyl-group to the sn-2 position of the glycerol backbone. PA is then transferred to the inner mitochondrial membrane to continue cardiolipin synthesis. Fourth, magnesium-dependent phosphatidate cytidylyltransferase catalyzes the conversion of PA into CDP-diacylglycerol. Fifth, CDP-diacylglycerol--glycerol-3-phosphate 3-phosphatidyltransferase synthesizes phosphatidylglycerophosphate (PGP). Sixth, phosphatidylglycerophosphatase and protein-tyrosine phosphatase dephosphorylates PGP to form phosphatidylglycerol (PG). Last, cardiolipin synthase catalyzes the synthesis of cardiolipin by transferring a phosphatidyl group from a second CDP-diacylglycerol to PG.

Steps
1. NADH + Dihydroxyacetone phosphate + Hydrogen Ion => NAD + Glycerol 3-phosphate; catalysed by Glycerol-3-phosphate dehydrogenase [NAD(+)], cytoplasmic (gpdh-2)
2. Palmitoleyl-CoA + Glycerol 3-phosphate => Coenzyme A + LPA(16:1(9Z)/0:0); catalysed by Probable glycerol-3-phosphate acyltransferase, mitochondrial (acl-6)
3. LPA(16:1(9Z)/0:0) + cis-Vaccenoyl-CoA => Coenzyme A + PA(16:1(9Z)/18:1(11Z)); catalysed by Putative 1-acyl-sn-glycerol-3-phosphate acyltransferase acl-1 (acl-1)
4. Transport: PA(16:1(9Z)/18:1(11Z)) [Mitochondrial Outer Membrane] => PA(16:1(9Z)/18:1(11Z)) [Mitochondrial Inner Membrane]
5. PA(16:1(9Z)/18:1(11Z)) + Cytidine triphosphate => CDP-DG(16:1(9Z)/18:1(11Z)) + Pyrophosphate; catalysed by Phosphatidate cytidylyltransferase (cdgs-1); EC 2.7.7.41
6. CDP-DG(16:1(9Z)/18:1(11Z)) + Glycerol 3-phosphate => Cytidine monophosphate + PGP(16:1(9Z)/18:1(11Z)); catalysed by CDP-diacylglycerol--glycerol-3-phosphate 3-phosphatidyltransferase (pgs-1); EC 2.7.8.5
7. Water + PGP(16:1(9Z)/18:1(11Z)) => PG(16:1(9Z)/18:1(11Z)) + Phosphate; catalysed by Uncharacterized protein (F13D11.3)
8. CDP-DG(20:3(5Z,8Z,11Z)/20:3(5Z,8Z,11Z)) + PG(16:1(9Z)/18:1(11Z)) => Cytidine monophosphate + CL(16:1(9Z)/18:1(11Z)/20:3(5Z,8Z,11Z)/20:3(5Z,8Z,11Z)); catalysed by Probable cardiolipin synthase (CMP-forming) (crls-1)

Linked pathways
Glycolysis via Dihydroxyacetone phosphate

Proteins
Probable glycerol-3-phosphate dehydrogenase 2 (gpdh-2, P34517); Probable cardiolipin synthase (CMP-forming) (crls-1, O01916); Uncharacterized protein (F13D11.3, Q19388); CDP-diacylglycerol--glycerol-3-phosphate 3-phosphatidyltransferase (pgs-1, Q9BL79); Phosphatidate cytidylyltransferase (cdgs-1, P53439); Putative 1-acyl-sn-glycerol-3-phosphate acyltransferase acl-1 (acl-1, Q93841); Probable glycerol-3-phosphate acyltransferase, mitochondrial (acl-6, Q22949)

Metabolites
CDP-DG(16:1(9Z)/18:1(11Z)); CDP-DG(20:3(5Z,8Z,11Z)/20:3(5Z,8Z,11Z)); CL(16:1(9Z)/18:1(11Z)/20:3(5Z,8Z,11Z)/20:3(5Z,8Z,11Z)); Coenzyme A; Cytidine monophosphate; Cytidine triphosphate; Dihydroxyacetone phosphate; Glycerol 3-phosphate; Hydrogen Ion; LPA(16:1(9Z)/0:0); NAD; NADH; PA(16:1(9Z)/18:1(11Z)); PG(16:1(9Z)/18:1(11Z)); PGP(16:1(9Z)/18:1(11Z)); Palmitoleyl-CoA; Phosphate; Pyrophosphate; Water; cis-Vaccenoyl-CoA

References
PMID 22409430, PMID 28978773, PMID 26121959, PMID 7906398, PMID 9851916, PMID 24449268